One subsystem of cleanWorkspace (franciscozorrilla/Chalmers-iGEM2018), a genome-scale metabolic model of an organism or community that the file does not name: 11 reactions.

Boundary reactions, system, enters the system: D-Glucose; Acetate; Ammonium; water; Phosphate; Hydrogen sulfide.
Boundary reactions, system, leaves the system: carbon dioxide; biomass E.re; Butyrate; H2.
Boundary reactions, system, closed by default: L-Lactate.

Subsystem: Exchange reaction